Metabolic pathways - Kluyvera ascorbata (part 4 of 10)
KEGG pathway kas01100
Organism: Kluyvera ascorbata (Prokaryotes > Bacteria > Enterobacteria > Kluyvera)
Derived from the reference map by orthology, which does not show that the pathway is active here.

[UDP-MurNAc biosynthesis, Fru-6P => UDP-MurNAc (module M00995, complete in this genome)]
(3) alpha-D-Glucosamine 1-phosphate <=> N-Acetyl-alpha-D-glucosamine 1-phosphate. Acetyl-CoA + alpha-D-Glucosamine 1-phosphate <=> CoA + N-Acetyl-alpha-D-glucosamine 1-phosphate (R05332, EC 2.3.1.157). Catalysed by bifunctional UDP-N-acetylglucosamine pyrophosphorylase / glucosamine-1-phosphate N-acetyltransferase: glmU (KATP_45150).
(4) N-Acetyl-alpha-D-glucosamine 1-phosphate <=> UDP-N-acetyl-alpha-D-glucosamine. UTP + N-Acetyl-alpha-D-glucosamine 1-phosphate <=> Diphosphate + UDP-N-acetyl-alpha-D-glucosamine (R00416, EC 2.7.7.23). Catalysed by bifunctional UDP-N-acetylglucosamine pyrophosphorylase / glucosamine-1-phosphate N-acetyltransferase: glmU.
(5) UDP-N-acetyl-alpha-D-glucosamine <=> UDP-N-acetyl-3-(1-carboxyvinyl)-D-glucosamine. Phosphoenolpyruvate + UDP-N-acetyl-alpha-D-glucosamine <=> UDP-N-acetyl-3-(1-carboxyvinyl)-D-glucosamine + Orthophosphate (R00660, EC 2.5.1.7). Catalysed by UDP-N-acetylglucosamine 1-carboxyvinyltransferase: murA (KATP_05060).
(6) UDP-N-acetyl-3-(1-carboxyvinyl)-D-glucosamine <=> UDP-N-acetylmuramate. UDP-N-acetylmuramate + NAD+ <=> UDP-N-acetyl-3-(1-carboxyvinyl)-D-glucosamine + NADH + H+ (R03191, EC 1.3.1.98). Catalysed by UDP-N-acetylmuramate dehydrogenase: murB (KATP_42990). Alternatively: UDP-N-acetylmuramate + NADP+ <=> UDP-N-acetyl-3-(1-carboxyvinyl)-D-glucosamine + NADPH + H+ (R03192, EC 1.3.1.98). Catalysed by UDP-N-acetylmuramate dehydrogenase: murB.

[Tryptophan biosynthesis, chorismate => tryptophan (module M00023, complete in this genome)]
(1) Chorismate <=> Anthranilate. Chorismate + Ammonia <=> Anthranilate + Pyruvate + H2O (R00985, EC 4.1.3.27). Catalysed by anthranilate synthase component I: KATP_25540; anthranilate synthase/phosphoribosyltransferase: trpD (KATP_25550). Alternatively: Chorismate + L-Glutamine <=> Anthranilate + Pyruvate + L-Glutamate (R00986, EC 4.1.3.27). Catalysed by anthranilate synthase component I: KATP_25540; anthranilate synthase/phosphoribosyltransferase: trpD.
(2) Anthranilate <=> N-(5-Phospho-D-ribosyl)anthranilate. N-(5-Phospho-D-ribosyl)anthranilate + Diphosphate <=> Anthranilate + 5-Phospho-alpha-D-ribose 1-diphosphate (R01073, EC 2.4.2.18). Catalysed by anthranilate synthase/phosphoribosyltransferase: trpD.
(3) N-(5-Phospho-D-ribosyl)anthranilate <=> 1-(2-Carboxyphenylamino)-1-deoxy-D-ribulose 5-phosphate (R03509, EC 5.3.1.24). Catalysed by indole-3-glycerol phosphate synthase / phosphoribosylanthranilate isomerase: KATP_25560.
(4) 1-(2-Carboxyphenylamino)-1-deoxy-D-ribulose 5-phosphate <=> Indoleglycerol phosphate. 1-(2-Carboxyphenylamino)-1-deoxy-D-ribulose 5-phosphate <=> Indoleglycerol phosphate + CO2 + H2O (R03508, EC 4.1.1.48). Catalysed by indole-3-glycerol phosphate synthase / phosphoribosylanthranilate isomerase: KATP_25560.
(5) Indoleglycerol phosphate <=> L-Tryptophan. L-Serine + Indoleglycerol phosphate <=> L-Tryptophan + D-Glyceraldehyde 3-phosphate + H2O (R02722, EC 4.2.1.20). Catalysed by tryptophan synthase alpha chain: trpA (KATP_25580); tryptophan synthase beta chain: trpB (KATP_25570).

[De novo pyrimidine biosynthesis, glutamine (+ PRPP) => UMP (module M00051, complete in this genome)]
(1) L-Glutamine <=> Carbamoyl phosphate. 2 ATP + L-Glutamine + HCO3- + H2O <=> 2 ADP + Orthophosphate + L-Glutamate + Carbamoyl phosphate (R00575, EC 6.3.5.5). Catalysed by carbamoyl-phosphate synthase large subunit: carB (KATP_38430); carbamoyl-phosphate synthase small subunit: carA (KATP_38440).
(2) Carbamoyl phosphate <=> N-Carbamoyl-L-aspartate. Carbamoyl phosphate + L-Aspartate <=> Orthophosphate + N-Carbamoyl-L-aspartate (R01397, EC 2.1.3.2). Catalysed by aspartate carbamoyltransferase catalytic subunit: pyrB (KATP_40200); aspartate carbamoyltransferase regulatory subunit: pyrI (KATP_40210).
(3) N-Carbamoyl-L-aspartate <=> (S)-Dihydroorotate. (S)-Dihydroorotate + H2O <=> N-Carbamoyl-L-aspartate (R01993, EC 3.5.2.3). Catalysed by dihydroorotase: pyrC (KATP_28230), KATP_40350.
(4) (S)-Dihydroorotate <=> Orotate. (S)-Dihydroorotate + Quinone <=> Orotate + Hydroquinone (R01868, EC 1.3.5.2). Catalysed by dihydroorotate dehydrogenase: pyrD (KATP_29750).
(5) Orotate + 5-Phospho-alpha-D-ribose 1-diphosphate <=> Orotidine 5'-phosphate. Orotidine 5'-phosphate + Diphosphate <=> Orotate + 5-Phospho-alpha-D-ribose 1-diphosphate (R01870, EC 2.4.2.10). Catalysed by orotate phosphoribosyltransferase: pyrE (KATP_01220).
(6) Orotidine 5'-phosphate <=> UMP. Orotidine 5'-phosphate <=> UMP + CO2 (R00965, EC 4.1.1.23). Catalysed by orotidine-5'-phosphate decarboxylase: pyrF (KATP_25190).

[Glyoxylate cycle (module M00012, complete in this genome)]
(1) Acetyl-CoA + Oxaloacetate <=> Citrate. Reaction R00351 (gltA, KATP_06040), as in step 1 of module M00009.
(2) Citrate <=> cis-Aconitate. Reaction R01325 (KATP_25320, acnB), as in step 2 of module M00009.
(3) cis-Aconitate <=> Isocitrate. Reaction R01900 (KATP_25320, acnB), as in step 2 of module M00009.
(4) Isocitrate <=> Glyoxylate. Isocitrate <=> Succinate + Glyoxylate (R00479, EC 4.1.3.1). Catalysed by isocitrate/methylisocitrate lyase: KATP_42590.
(5) Acetyl-CoA + Glyoxylate <=> (S)-Malate. (S)-Malate + CoA <=> Acetyl-CoA + H2O + Glyoxylate (R00472, EC 2.3.3.9). Catalysed by malate synthase: aceB (KATP_42600).
(6) (S)-Malate <=> Oxaloacetate. Reaction R00342 (mdh), as in step 10 of module M00009.

[Und-P-alpha-L-Ara4N biosynthesis, UDP-Glc => UDP-L-Ara4FN => Und-P-alpha-L-Ara4N (module M00761, complete in this genome)]
(1) UDP-glucose <=> UDP-glucuronate. UDP-glucose + H2O + 2 NAD+ <=> UDP-glucuronate + 2 NADH + 2 H+ (R00286, EC 1.1.1.22). Catalysed by UDPglucose 6-dehydrogenase: KATP_16050.
(2) UDP-glucuronate <=> UDP-L-Ara4O. UDP-glucuronate + NAD+ <=> UDP-L-Ara4O + CO2 + NADH + H+ (R07658, EC 1.1.1.305). Catalysed by UDP-4-amino-4-deoxy-L-arabinose formyltransferase / UDP-glucuronic acid dehydrogenase (UDP-4-keto-hexauronic acid decarboxylating): arnA (KATP_02600).
(3) UDP-L-Ara4O <=> UDP-L-Ara4N. UDP-L-Ara4O + L-Glutamate <=> UDP-L-Ara4N + 2-Oxoglutarate (R07659, EC 2.6.1.87). Catalysed by UDP-4-amino-4-deoxy-L-arabinose-oxoglutarate aminotransferase: arnB (KATP_02580).
(4) UDP-L-Ara4N <=> UDP-L-Ara4FN. 10-Formyltetrahydrofolate + UDP-L-Ara4N <=> Tetrahydrofolate + UDP-L-Ara4FN (R07660, EC 2.1.2.13). Catalysed by UDP-4-amino-4-deoxy-L-arabinose formyltransferase / UDP-glucuronic acid dehydrogenase (UDP-4-keto-hexauronic acid decarboxylating): arnA.
(5) UDP-L-Ara4FN <=> Undecaprenyl phosphate alpha-L-Ara4FN. UDP-L-Ara4FN + di-trans,poly-cis-Undecaprenyl phosphate <=> Undecaprenyl phosphate alpha-L-Ara4FN + UDP (R07661, EC 2.4.2.53). Catalysed by undecaprenyl-phosphate 4-deoxy-4-formamido-L-arabinose transferase: arnC (KATP_02590).
(6) Undecaprenyl phosphate alpha-L-Ara4FN <=> Undecaprenyl phosphate alpha-L-Ara4N. Undecaprenyl phosphate alpha-L-Ara4FN + H2O <=> Undecaprenyl phosphate alpha-L-Ara4N + Formate (R07662, EC 3.5.1.-). Catalysed by undecaprenyl phosphate-alpha-L-ara4FN deformylase: arnD (KATP_02610).

[Pyrimidine deoxyribonucleotide biosynthesis, UDP => dTTP (module M00938, complete in this genome)]
(1) UDP <=> dUDP. Reaction R02018 (nrdA, nrdB), as in step 7 of module M00053.
(2) dUDP <=> dUTP. Reaction R02331 (ndk), as in step 8 of module M00053.
(3) dUTP <=> dUMP. dUTP + H2O <=> dUMP + Diphosphate (R02100, EC 3.6.1.23). Catalysed by dUTP diphosphatase: dut (KATP_01240).
(4) dUMP <=> dTMP. dUMP + 5,10-Methylenetetrahydrofolate <=> Dihydrofolate + dTMP (R02101, EC 2.1.1.45). Catalysed by thymidylate synthase: thyA (KATP_08680).
(5) dTMP <=> dTDP. ATP + dTMP <=> ADP + dTDP (R02094, EC 2.7.4.9). Catalysed by dTMP kinase: tmk (KATP_27720).
(6) dTDP <=> dTTP. ATP + dTDP <=> ADP + dTTP (R02093, EC 2.7.4.6). Catalysed by nucleoside-diphosphate kinase: ndk.

[Ornithine biosynthesis, glutamate => ornithine (module M00028, complete in this genome)]
(1) L-Glutamate <=> N-Acetyl-L-glutamate. Acetyl-CoA + L-Glutamate <=> CoA + N-Acetyl-L-glutamate (R00259, EC 2.3.1.1). Catalysed by amino-acid N-acetyltransferase: argA (KATP_08770).
(2) N-Acetyl-L-glutamate <=> N-Acetyl-L-glutamate 5-phosphate. ATP + N-Acetyl-L-glutamate <=> ADP + N-Acetyl-L-glutamate 5-phosphate (R02649, EC 2.7.2.8). Catalysed by acetylglutamate kinase: argB (KATP_44030).
(3) N-Acetyl-L-glutamate 5-phosphate <=> N-Acetyl-L-glutamate 5-semialdehyde. N-Acetyl-L-glutamate 5-semialdehyde + Orthophosphate + NADP+ <=> N-Acetyl-L-glutamate 5-phosphate + NADPH + H+ (R03443, EC 1.2.1.38). Catalysed by N-acetyl-gamma-glutamyl-phosphate reductase: argC (KATP_44040).
(4) N-Acetyl-L-glutamate 5-semialdehyde <=> N-Acetylornithine. N-Acetylornithine + 2-Oxoglutarate <=> N-Acetyl-L-glutamate 5-semialdehyde + L-Glutamate (R02283, EC 2.6.1.11). Catalysed by acetylornithine/N-succinyldiaminopimelate aminotransferase: argD_1.
(5) N-Acetylornithine <=> L-Ornithine. N-Acetylornithine + H2O <=> Acetate + L-Ornithine (R00669, EC 3.5.1.16). Catalysed by acetylornithine deacetylase: KATP_21970, argE (KATP_44050).

[Guanine ribonucleotide biosynthesis, IMP => GDP,GTP (module M00050, complete in this genome)]
(1) IMP <=> Xanthosine 5'-phosphate. IMP + NAD+ + H2O <=> Xanthosine 5'-phosphate + NADH + H+ (R01130, EC 1.1.1.205). Catalysed by IMP dehydrogenase: guaB (KATP_11710).
(2) Xanthosine 5'-phosphate <=> GMP. ATP + Xanthosine 5'-phosphate + Ammonia <=> AMP + Diphosphate + GMP (R01230, EC 6.3.5.2). Catalysed by GMP synthase (glutamine-hydrolysing): guaA (KATP_11720), KATP_12280. Alternatively: ATP + Xanthosine 5'-phosphate + L-Glutamine + H2O <=> AMP + Diphosphate + GMP + L-Glutamate (R01231, EC 6.3.5.2). Catalysed by GMP synthase (glutamine-hydrolysing): guaA, KATP_12280.
(3) GMP <=> GDP. ATP + GMP <=> ADP + GDP (R00332, EC 2.7.4.8). Catalysed by guanylate kinase: gmk (KATP_01160).
(4) GDP <=> GTP. ATP + GDP <=> ADP + GTP (R00330, EC 2.7.4.6). Catalysed by nucleoside-diphosphate kinase: ndk.

[Pyrimidine ribonucleotide biosynthesis, UMP => UDP/UTP,CDP/CTP (module M00052, complete in this genome)]
(1) UMP <=> UDP. ATP + UMP <=> ADP + UDP (R00158, EC 2.7.4.22). Catalysed by uridylate kinase: pyrH (KATP_37040).
(2) UDP <=> UTP. ATP + UDP <=> ADP + UTP (R00156, EC 2.7.4.6). Catalysed by nucleoside-diphosphate kinase: ndk.
(3) UTP <=> CTP. ATP + UTP + Ammonia <=> ADP + Orthophosphate + CTP (R00571, EC 6.3.4.2). Catalysed by CTP synthase: pyrG (KATP_09240). Alternatively: ATP + UTP + L-Glutamine + H2O <=> ADP + Orthophosphate + CTP + L-Glutamate (R00573, EC 6.3.4.2). Catalysed by CTP synthase: pyrG.
(4) CTP <=> CDP. ATP + CDP <=> ADP + CTP (R00570, EC 2.7.4.6). Catalysed by nucleoside-diphosphate kinase: ndk.

[Glucuronate degradation, glucuronate => pyruvate + glyceraldehyde-3P (module M00061, complete in this genome)]
(1) D-Glucuronate <=> D-Fructuronate (R01482, EC 5.3.1.12). Catalysed by glucuronate isomerase: uxaC_1 (KATP_05870), uxaC_2 (KATP_21160).
(2) D-Fructuronate <=> D-Mannonate. D-Mannonate + NAD+ <=> D-Fructuronate + NADH + H+ (R02454, EC 1.1.1.57). Catalysed by fructuronate reductase: KATP_21190.
(3) D-Mannonate <=> 2-Dehydro-3-deoxy-D-gluconate. D-Mannonate <=> 2-Dehydro-3-deoxy-D-gluconate + H2O (R05606, EC 4.2.1.8). Catalysed by mannonate dehydratase: uxuA (KATP_14780); mannonate dehydratase: KATP_10930, KATP_21130.
(4) 2-Dehydro-3-deoxy-D-gluconate <=> 2-Dehydro-3-deoxy-6-phospho-D-gluconate. ATP + 2-Dehydro-3-deoxy-D-gluconate <=> ADP + 2-Dehydro-3-deoxy-6-phospho-D-gluconate (R01541, EC 2.7.1.45). Catalysed by 2-dehydro-3-deoxygluconokinase: kdgK (KATP_02240).
(5) 2-Dehydro-3-deoxy-6-phospho-D-gluconate <=> Pyruvate + D-Glyceraldehyde 3-phosphate. 2-Dehydro-3-deoxy-6-phospho-D-gluconate <=> D-Glyceraldehyde 3-phosphate + Pyruvate (R05605, EC 4.1.2.14). Catalysed by 2-dehydro-3-deoxyphosphogluconate aldolase / (4S)-4-hydroxy-2-oxoglutarate aldolase: KATP_17690.

[ADP-LDmanHep biosynthesis, sedoheptulose-7P => ADP-LDmanHep (module M00064, complete in this genome)]
(1) Sedoheptulose 7-phosphate <=> D-glycero-beta-D-manno-Heptose 7-phosphate (R05645, EC 5.3.1.28). Catalysed by D-sedoheptulose 7-phosphate isomerase: gmhA (KATP_36600).
(2) D-glycero-beta-D-manno-Heptose 7-phosphate <=> D-glycero-beta-D-manno-Heptose 1,7-bisphosphate. ATP + D-glycero-beta-D-manno-Heptose 7-phosphate <=> ADP + D-glycero-beta-D-manno-Heptose 1,7-bisphosphate (R05646, EC 2.7.1.167). Catalysed by D-beta-D-heptose 7-phosphate kinase / D-beta-D-heptose 1-phosphate adenosyltransferase: hldE (KATP_06570).
(3) D-glycero-beta-D-manno-Heptose 1,7-bisphosphate <=> D-glycero-beta-D-manno-Heptose 1-phosphate. D-glycero-beta-D-manno-Heptose 1,7-bisphosphate + H2O <=> D-glycero-beta-D-manno-Heptose 1-phosphate + Orthophosphate (R05647, EC 3.1.3.82). Catalysed by D-glycero-D-manno-heptose 1,7-bisphosphate phosphatase: KATP_36740.
(4) D-glycero-beta-D-manno-Heptose 1-phosphate <=> ADP-D-glycero-beta-D-manno-heptose. ATP + D-glycero-beta-D-manno-Heptose 1-phosphate <=> Diphosphate + ADP-D-glycero-beta-D-manno-heptose (R05644, EC 2.7.7.70). Catalysed by D-beta-D-heptose 7-phosphate kinase / D-beta-D-heptose 1-phosphate adenosyltransferase: hldE.
(5) ADP-D-glycero-beta-D-manno-heptose <=> ADP-L-glycero-beta-D-manno-heptose (R05176, EC 5.1.3.20). Catalysed by ADP-L-glycero-D-manno-heptose 6-epimerase: rfaD (KATP_01410).

[Pantothenate biosynthesis, valine/L-aspartate => pantothenate (module M00119, complete in this genome)]
(1) L-Valine <=> 3-Methyl-2-oxobutanoic acid. Reaction R01214 (ilvE), as in step 5 of module M00019.
(2) 3-Methyl-2-oxobutanoic acid <=> 2-Dehydropantoate. 5,10-Methylenetetrahydrofolate + 3-Methyl-2-oxobutanoic acid + H2O <=> Tetrahydrofolate + 2-Dehydropantoate (R01226, EC 2.1.2.11). Catalysed by 3-methyl-2-oxobutanoate hydroxymethyltransferase: panB (KATP_37320).
(3) 2-Dehydropantoate <=> (R)-Pantoate. (R)-Pantoate + NADP+ <=> 2-Dehydropantoate + NADPH + H+ (R02472, EC 1.1.1.169). Catalysed by 2-dehydropantoate 2-reductase: KATP_34490.
(4) New starting compound: L-Aspartate <=> beta-Alanine. L-Aspartate <=> beta-Alanine + CO2 (R00489, EC 4.1.1.11). Catalysed by aspartate 1-decarboxylase: panD (KATP_37340).
(5) (R)-Pantoate + beta-Alanine <=> Pantothenate. ATP + (R)-Pantoate + beta-Alanine <=> AMP + Diphosphate + Pantothenate (R02473, EC 6.3.2.1). Catalysed by pantoate--beta-alanine ligase: panC (KATP_37330).

[Coenzyme A biosynthesis, pantothenate => CoA (module M00120, complete in this genome)]
(1) Pantothenate <=> D-4'-Phosphopantothenate. ATP + Pantothenate <=> ADP + D-4'-Phosphopantothenate (R03018, EC 2.7.1.33). Catalysed by type I pantothenate kinase: coaA (KATP_42970).
(2) D-4'-Phosphopantothenate <=> (R)-4'-Phosphopantothenoyl-L-cysteine. CTP + D-4'-Phosphopantothenate + L-Cysteine <=> CMP + Diphosphate + (R)-4'-Phosphopantothenoyl-L-cysteine (R04231, EC 6.3.2.5). Catalysed by phosphopantothenoylcysteine decarboxylase / phosphopantothenate---cysteine ligase: KATP_01250.
(3) (R)-4'-Phosphopantothenoyl-L-cysteine <=> Pantetheine 4'-phosphate. (R)-4'-Phosphopantothenoyl-L-cysteine <=> Pantetheine 4'-phosphate + CO2 (R03269, EC 4.1.1.36). Catalysed by phosphopantothenoylcysteine decarboxylase / phosphopantothenate---cysteine ligase: KATP_01250.
(4) Pantetheine 4'-phosphate <=> Dephospho-CoA. ATP + Pantetheine 4'-phosphate <=> Diphosphate + Dephospho-CoA (R03035, EC 2.7.7.3). Catalysed by pantetheine-phosphate adenylyltransferase: coaD (KATP_01310).
(5) Dephospho-CoA <=> CoA. ATP + Dephospho-CoA <=> ADP + CoA (R00130, EC 2.7.1.24). Catalysed by dephospho-CoA kinase: coaE (KATP_37740).

[Biotin biosynthesis, pimeloyl-ACP/CoA => biotin (module M00123, complete in this genome)]
(1) Pimeloyl-[acyl-carrier protein] <=> 8-Amino-7-oxononanoate. Pimeloyl-[acyl-carrier protein] + L-Alanine <=> 8-Amino-7-oxononanoate + Acyl-carrier protein + CO2 (R10124, EC 2.3.1.47). Catalysed by 8-amino-7-oxononanoate synthase: bioF (KATP_31320).
(2) New starting compound: Pimeloyl-CoA <=> 8-Amino-7-oxononanoate. Pimeloyl-CoA + L-Alanine <=> 8-Amino-7-oxononanoate + CoA + CO2 (R03210, EC 2.3.1.47). Catalysed by 8-amino-7-oxononanoate synthase: bioF.
(3) 8-Amino-7-oxononanoate <=> 7,8-Diaminononanoate. S-Adenosyl-L-methionine + 8-Amino-7-oxononanoate <=> S-Adenosyl-4-methylthio-2-oxobutanoate + 7,8-Diaminononanoate (R03231, EC 2.6.1.62). Catalysed by adenosylmethionine---8-amino-7-oxononanoate aminotransferase: bioA (KATP_31340).
(4) 7,8-Diaminononanoate <=> Dethiobiotin. ATP + 7,8-Diaminononanoate + CO2 <=> ADP + Orthophosphate + Dethiobiotin (R03182, EC 6.3.3.3). Catalysed by dethiobiotin synthetase: bioD_1 (KATP_20920), bioD_2 (KATP_31300).
(5) Dethiobiotin <=> Biotin. Dethiobiotin + Sulfur donor + 2 S-Adenosyl-L-methionine + 2 e- + 2 H+ <=> Biotin + 2 L-Methionine + 2 5'-Deoxyadenosine (R01078, EC 2.8.1.6). Catalysed by biotin synthase: bioB (KATP_31330).

[Homoprotocatechuate degradation, homoprotocatechuate => 2-oxohept-3-enedioate (module M00533, complete in this genome)]
(1) 3,4-Dihydroxyphenylacetate <=> 2-Hydroxy-5-carboxymethylmuconate semialdehyde. 3,4-Dihydroxyphenylacetate + Oxygen <=> 2-Hydroxy-5-carboxymethylmuconate semialdehyde (R03303, EC 1.13.11.15). Catalysed by 3,4-dihydroxyphenylacetate 2,3-dioxygenase: hpcB (KATP_35220).
(2) 2-Hydroxy-5-carboxymethylmuconate semialdehyde <=> 5-Carboxymethyl-2-hydroxymuconate. 2-Hydroxy-5-carboxymethylmuconate semialdehyde + NAD+ + H2O <=> 5-Carboxymethyl-2-hydroxymuconate + NADH + H+ (R04418, EC 1.2.1.60). Catalysed by 5-carboxymethyl-2-hydroxymuconic-semialdehyde dehydrogenase: hpaE (KATP_35230).
(3) 5-Carboxymethyl-2-hydroxymuconate <=> 5-Carboxy-2-oxohept-3-enedioate (R04379, EC 5.3.3.10). Catalysed by 5-carboxymethyl-2-hydroxymuconate isomerase: hpcD (KATP_35210).
(4) 5-Carboxy-2-oxohept-3-enedioate <=> 2-Hydroxyhepta-2,4-dienedioate. 5-Carboxy-2-oxohept-3-enedioate <=> 2-Hydroxyhepta-2,4-dienedioate + CO2 (R04380, EC 4.1.1.68). Catalysed by 5-oxopent-3-ene-1,2,5-tricarboxylate decarboxylase / 2-hydroxyhepta-2,4-diene-1,7-dioate isomerase: KATP_35240.
(5) 2-Hydroxyhepta-2,4-dienedioate <=> 2-Oxohept-3-enedioate. 2-Oxohept-3-enedioate <=> 2-Hydroxyhepta-2,4-dienedioate (R04134, EC 5.3.3.-). Catalysed by 5-oxopent-3-ene-1,2,5-tricarboxylate decarboxylase / 2-hydroxyhepta-2,4-diene-1,7-dioate isomerase: KATP_35240.

[Ascorbate degradation, ascorbate => D-xylulose-5P (module M00550, complete in this genome)]
(1) Ascorbate <=> L-Ascorbate 6-phosphate. Protein N(pi)-phospho-L-histidine + Ascorbate <=> Protein histidine + L-Ascorbate 6-phosphate (R07671, EC 2.7.1.194). Catalysed by ascorbate PTS system EIIA or EIIAB component: KATP_24710, ulaC (KATP_40890); ascorbate PTS system EIIB component: KATP_24700, ulaB (KATP_40900); ascorbate PTS system EIIC component: ulaA_1 (KATP_24690), ulaA_2 (KATP_33590), KATP_40910.
(2) L-Ascorbate 6-phosphate <=> 3-Dehydro-L-gulonate 6-phosphate. L-Ascorbate 6-phosphate + H2O <=> 3-Dehydro-L-gulonate 6-phosphate (R07677, EC 3.1.1.-). Catalysed by L-ascorbate 6-phosphate lactonase: ulaG (KATP_40920).
(3) 3-Dehydro-L-gulonate 6-phosphate <=> L-Xylulose 5-phosphate. 3-Dehydro-L-gulonate 6-phosphate + H+ <=> L-Xylulose 5-phosphate + CO2 (R07125, EC 4.1.1.85). Catalysed by 3-dehydro-L-gulonate-6-phosphate decarboxylase: sgbH (KATP_01700), ulaD (KATP_40880).
(4) L-Xylulose 5-phosphate <=> L-Ribulose 5-phosphate. L-Ribulose 5-phosphate <=> L-Xylulose 5-phosphate (R03244, EC 5.1.3.22). Catalysed by L-ribulose-5-phosphate 3-epimerase: sgbU (KATP_01690), ulaE (KATP_40870).
(5) L-Ribulose 5-phosphate <=> D-Xylulose 5-phosphate (R05850, EC 5.1.3.4). Catalysed by L-ribulose-5-phosphate 4-epimerase: KATP_01680, araD (KATP_38140), ulaF (KATP_40860), KATP_43800.

[Galacturonate degradation, bacteria, galacturonate => pyruvate + glyceraldehyde-3P (module M00631, complete in this genome)]
(1) D-Galacturonate <=> D-Tagaturonate (R01983, EC 5.3.1.12). Catalysed by glucuronate isomerase: uxaC_1, uxaC_2.
(2) D-Tagaturonate <=> D-Altronate. D-Altronate + NAD+ <=> D-Tagaturonate + NADH + H+ (R02555, EC 1.1.1.58). Catalysed by tagaturonate reductase: uxaB (KATP_22920).
(3) D-Altronate <=> 2-Dehydro-3-deoxy-D-gluconate. D-Altronate <=> 2-Dehydro-3-deoxy-D-gluconate + H2O (R01540, EC 4.2.1.7). Catalysed by altronate hydrolase: KATP_05880.
(4) 2-Dehydro-3-deoxy-D-gluconate <=> 2-Dehydro-3-deoxy-6-phospho-D-gluconate. Reaction R01541 (kdgK), as in step 4 of module M00061.
(5) 2-Dehydro-3-deoxy-6-phospho-D-gluconate <=> Pyruvate + D-Glyceraldehyde 3-phosphate. Reaction R05605 (KATP_17690), as in step 5 of module M00061.

[Arginine succinyltransferase pathway, arginine => glutamate (module M00879, complete in this genome)]
(1) L-Arginine <=> N2-Succinyl-L-arginine. Succinyl-CoA + L-Arginine <=> CoA + N2-Succinyl-L-arginine (R00832, EC 2.3.1.109). Catalysed by arginine N-succinyltransferase: astA (KATP_25900).
(2) N2-Succinyl-L-arginine <=> N2-Succinyl-L-ornithine. N2-Succinyl-L-arginine + 2 H2O <=> N2-Succinyl-L-ornithine + CO2 + 2 Ammonia (R04189, EC 3.5.3.23). Catalysed by succinylarginine dihydrolase: astB (KATP_25880).
(3) N2-Succinyl-L-ornithine <=> N-Succinyl-L-glutamate 5-semialdehyde. N2-Succinyl-L-ornithine + 2-Oxoglutarate <=> N-Succinyl-L-glutamate 5-semialdehyde + L-Glutamate (R04217, EC 2.6.1.81). Catalysed by succinylornithine aminotransferase: argD_2 (KATP_25910).
(4) N-Succinyl-L-glutamate 5-semialdehyde <=> N-Succinyl-L-glutamate. N-Succinyl-L-glutamate 5-semialdehyde + NAD+ + H2O <=> N-Succinyl-L-glutamate + NADH + H+ (R05049, EC 1.2.1.71). Catalysed by succinylglutamic semialdehyde dehydrogenase: astD (KATP_25890).
(5) N-Succinyl-L-glutamate <=> L-Glutamate. N-Succinyl-L-glutamate + H2O <=> L-Glutamate + Succinate (R00411, EC 3.5.1.96). Catalysed by succinylglutamate desuccinylase: astE (KATP_25870).

[Molybdenum cofactor biosynthesis, GTP => molybdenum cofactor (module M00880, complete in this genome)]
(1) GTP <=> (8S)-3',8-Cyclo-7,8-dihydroguanosine 5'-triphosphate. GTP + S-Adenosyl-L-methionine + Reduced acceptor <=> (8S)-3',8-Cyclo-7,8-dihydroguanosine 5'-triphosphate + 5'-Deoxyadenosine + L-Methionine + Acceptor (R09394, EC 4.1.99.22). Catalysed by GTP 3',8-cyclase: moaA (KATP_31240).
(2) (8S)-3',8-Cyclo-7,8-dihydroguanosine 5'-triphosphate <=> Precursor Z. (8S)-3',8-Cyclo-7,8-dihydroguanosine 5'-triphosphate + H2O <=> Precursor Z + Diphosphate (R11372, EC 4.6.1.17). Catalysed by cyclic pyranopterin monophosphate synthase: moaC (KATP_31220).
(3) Precursor Z <=> Molybdopterin. Precursor Z + 2 Thiocarboxy-[sulfur-carrier protein] <=> Molybdopterin + 2 Sulfur-carrier protein (R09395, EC 2.8.1.12). Catalysed by molybdopterin synthase catalytic subunit: moaE (KATP_31200).
(4) Molybdopterin <=> Adenylated molybdopterin. ATP + Molybdopterin <=> Diphosphate + Adenylated molybdopterin (R09726, EC 2.7.7.75). Catalysed by molybdopterin adenylyltransferase: moaB (KATP_31230); molybdopterin adenylyltransferase: mogA (KATP_38720).
(5) Adenylated molybdopterin <=> Molybdoenzyme molybdenum cofactor. Adenylated molybdopterin + Molybdate <=> Molybdoenzyme molybdenum cofactor + AMP + H2O (R09735, EC 2.10.1.1). Catalysed by molybdopterin molybdotransferase: KATP_30790.

[Adenine ribonucleotide biosynthesis, IMP => ADP,ATP (module M00049, complete in this genome)]
(1) IMP <=> N6-(1,2-Dicarboxyethyl)-AMP. GTP + IMP + L-Aspartate <=> GDP + Orthophosphate + N6-(1,2-Dicarboxyethyl)-AMP (R01135, EC 6.3.4.4). Catalysed by adenylosuccinate synthase: purA (KATP_41060).
(2) N6-(1,2-Dicarboxyethyl)-AMP <=> AMP. N6-(1,2-Dicarboxyethyl)-AMP <=> Fumarate + AMP (R01083, EC 4.3.2.2). Catalysed by adenylosuccinate lyase: KATP_27480.
(3) AMP <=> ADP. ATP + AMP <=> 2 ADP (R00127, EC 2.7.4.3). Catalysed by adenylate kinase: adk (KATP_33580).
(4) ADP <=> ATP. ATP + NDP <=> ADP + Nucleoside triphosphate (R00331, EC 2.7.4.6). Catalysed by nucleoside-diphosphate kinase: ndk.

[CMP-KDO biosynthesis, ribulose-5P => CMP-KDO (module M00063, complete in this genome)]
(1) D-Ribulose 5-phosphate <=> D-Arabinose 5-phosphate. D-Arabinose 5-phosphate <=> D-Ribulose 5-phosphate (R01530, EC 5.3.1.13). Catalysed by arabinose-5-phosphate isomerase: KATP_04980.
(2) D-Arabinose 5-phosphate <=> 3-Deoxy-D-manno-octulosonate 8-phosphate. 3-Deoxy-D-manno-octulosonate 8-phosphate + Orthophosphate <=> Phosphoenolpyruvate + D-Arabinose 5-phosphate + H2O (R03254, EC 2.5.1.55). Catalysed by 2-dehydro-3-deoxyphosphooctonate aldolase (KDO 8-P synthase): kdsA (KATP_18490).
(3) 3-Deoxy-D-manno-octulosonate 8-phosphate <=> 3-Deoxy-D-manno-octulosonate. 3-Deoxy-D-manno-octulosonate 8-phosphate + H2O <=> 3-Deoxy-D-manno-octulosonate + Orthophosphate (R03350, EC 3.1.3.45). Catalysed by 3-deoxy-D-manno-octulosonate 8-phosphate phosphatase (KDO 8-P phosphatase): KATP_04970.
(4) 3-Deoxy-D-manno-octulosonate <=> CMP-3-deoxy-D-manno-octulosonate. CTP + 3-Deoxy-D-manno-octulosonate <=> Diphosphate + CMP-3-deoxy-D-manno-octulosonate (R03351, EC 2.7.7.38). Catalysed by 3-deoxy-manno-octulosonate cytidylyltransferase (CMP-KDO synthetase): kdsB (KATP_29910).

[Assimilatory sulfate reduction, sulfate => H2S (module M00176, complete in this genome)]
(1) Sulfate <=> Adenylyl sulfate. ATP + Sulfate <=> Diphosphate + Adenylyl sulfate (R00529, EC 2.7.7.4). Catalysed by sulfate adenylyltransferase subunit 1: cysN (KATP_09360); sulfate adenylyltransferase subunit 2: cysD (KATP_09350).
(2) Adenylyl sulfate <=> 3'-Phosphoadenylyl sulfate. ATP + Adenylyl sulfate <=> ADP + 3'-Phosphoadenylyl sulfate (R00509, EC 2.7.1.25). Catalysed by adenylylsulfate kinase: cysC (KATP_09370).
(3) 3'-Phosphoadenylyl sulfate <=> Sulfite. Thioredoxin + 3'-Phosphoadenylyl sulfate <=> Thioredoxin disulfide + Sulfite + Adenosine 3',5'-bisphosphate (R02021, EC 1.8.4.8). Catalysed by phosphoadenosine phosphosulfate reductase: cysH (KATP_09330).
(4) Sulfite <=> Hydrogen sulfide. Hydrogen sulfide + 3 NADP+ + 3 H2O <=> Sulfite + 3 NADPH + 3 H+ (R00858, EC 1.8.1.2). Catalysed by sulfite reductase (NADPH) flavoprotein alpha-component: cysJ (KATP_09310); sulfite reductase (NADPH) hemoprotein beta-component: cysI (KATP_09320).

[Glycine cleavage system (module M00621, complete in this genome)]
(1) Glycine + Lipoylprotein <=> [Protein]-S8-aminomethyldihydrolipoyllysine + CO2 (R03425, EC 1.4.4.2). Catalysed by glycine cleavage system P protein (glycine dehydrogenase): gcvP (KATP_07900).
(2) [Protein]-S8-aminomethyldihydrolipoyllysine + Tetrahydrofolate <=> Dihydrolipoylprotein + 5,10-Methylenetetrahydrofolate + Ammonia (R04125, EC 2.1.2.10). Catalysed by glycine cleavage system T protein (aminomethyltransferase): gcvT (KATP_07880).
(3) Dihydrolipoylprotein <=> Lipoylprotein. Dihydrolipoylprotein + NAD+ <=> Lipoylprotein + NADH + H+ (R03815, EC 1.8.1.4). Catalysed by dihydrolipoyl dehydrogenase: lpdA.
(4) From the substrate of step 2: Glycine + Tetrahydrofolate <=> Ammonia + 5,10-Methylenetetrahydrofolate. Glycine + Tetrahydrofolate + NAD+ <=> 5,10-Methylenetetrahydrofolate + Ammonia + CO2 + NADH + H+ (R01221, EC 1.4.1.27). Catalysed by glycine cleavage system P protein (glycine dehydrogenase): gcvP; dihydrolipoyl dehydrogenase: lpdA; glycine cleavage system T protein (aminomethyltransferase): gcvT; glycine cleavage system H protein: gcvH (KATP_07890).

[Galactose degradation, Leloir pathway, galactose => alpha-D-glucose-1P (module M00632, complete in this genome)]
(1) D-Galactose <=> alpha-D-Galactose (R10619, EC 5.1.3.3). Catalysed by aldose 1-epimerase: galM (KATP_31510).
(2) alpha-D-Galactose <=> alpha-D-Galactose 1-phosphate. ATP + alpha-D-Galactose <=> ADP + alpha-D-Galactose 1-phosphate (R01092, EC 2.7.1.6). Catalysed by galactokinase: galK (KATP_31500).
(3) alpha-D-Galactose 1-phosphate + UDP-glucose <=> UDP-alpha-D-galactose + D-Glucose 1-phosphate. UDP-glucose + alpha-D-Galactose 1-phosphate <=> D-Glucose 1-phosphate + UDP-alpha-D-galactose (R00955, EC 2.7.7.12). Catalysed by UDPglucose--hexose-1-phosphate uridylyltransferase: galT (KATP_31490).
(4) UDP-alpha-D-galactose <=> UDP-glucose. UDP-glucose <=> UDP-alpha-D-galactose (R00291, EC 5.1.3.2). Catalysed by UDP-glucose 4-epimerase: KATP_31480.

[Catechol ortho-cleavage, catechol => 3-oxoadipate (module M00568, complete in this genome)]
(1) Catechol <=> cis,cis-Muconate. Catechol + Oxygen <=> cis,cis-Muconate (R00817, EC 1.13.11.1). Catalysed by catechol 1,2-dioxygenase: KATP_26390.
(2) cis,cis-Muconate <=> (S)-5-Oxo-2,5-dihydrofuran-2-acetate (R06989, EC 5.5.1.1). Catalysed by muconate cycloisomerase: KATP_26410.
(3) (S)-5-Oxo-2,5-dihydrofuran-2-acetate <=> 2-Oxo-2,3-dihydrofuran-5-acetate (R06990, EC 5.3.3.4). Catalysed by muconolactone D-isomerase: KATP_26400.
(4) 2-Oxo-2,3-dihydrofuran-5-acetate <=> 3-Oxoadipate. 2-Oxo-2,3-dihydrofuran-5-acetate + H2O <=> 3-Oxoadipate (R02991, EC 3.1.1.24). Catalysed by 3-oxoadipate enol-lactonase: KATP_23030.

[Leucine biosynthesis, 2-oxoisovalerate => 2-oxoisocaproate (module M00432, complete in this genome)]
(1) 3-Methyl-2-oxobutanoic acid + Acetyl-CoA <=> alpha-Isopropylmalate. alpha-Isopropylmalate + CoA <=> Acetyl-CoA + 3-Methyl-2-oxobutanoic acid + H2O (R01213, EC 2.3.3.13). Catalysed by 2-isopropylmalate synthase: leuA_1 (KATP_21090), leuA_2 (KATP_38000).
(2) alpha-Isopropylmalate => (2R,3S)-3-Isopropylmalate. alpha-Isopropylmalate <=> 2-Isopropylmaleate + H2O (R03968, EC 4.2.1.33). Catalysed by 3-isopropylmalate/(R)-2-methylmalate dehydratase large subunit: leuC (KATP_38020); 3-isopropylmalate/(R)-2-methylmalate dehydratase small subunit: leuD (KATP_38030). Then: (2R,3S)-3-Isopropylmalate <=> 2-Isopropylmaleate + H2O (R04001, EC 4.2.1.33). Catalysed by 3-isopropylmalate/(R)-2-methylmalate dehydratase large subunit: leuC; 3-isopropylmalate/(R)-2-methylmalate dehydratase small subunit: leuD.
(3) (2R,3S)-3-Isopropylmalate <=> 4-Methyl-2-oxopentanoate. (2R,3S)-3-Isopropylmalate + NAD+ <=> (2S)-2-Isopropyl-3-oxosuccinate + NADH + H+ (R04426, EC 1.1.1.85). Catalysed by 3-isopropylmalate dehydrogenase: leuB (KATP_38010). Then: 4-Methyl-2-oxopentanoate + CO2 <=> (2S)-2-Isopropyl-3-oxosuccinate (R01652). Non-enzymatic.

[Fatty acid biosynthesis, initiation (module M00082, complete in this genome)]
(1) Acetyl-CoA <=> Malonyl-CoA. ATP + Acetyl-CoA + HCO3- <=> ADP + Orthophosphate + Malonyl-CoA (R00742, EC 6.4.1.2). Catalysed by acetyl-CoA carboxylase, biotin carboxylase subunit: KATP_04490; acetyl-CoA carboxylase carboxyl transferase subunit alpha: accA (KATP_36900); acetyl-CoA carboxylase carboxyl transferase subunit beta: accD (KATP_13560); acetyl-CoA carboxylase biotin carboxyl carrier protein: KATP_04500; acetyl-CoA/propionyl-CoA/long-chain acyl-CoA carboxylase, biotin carboxylase, biotin carboxyl carrier protein: KATP_50460.
(2) Malonyl-CoA <=> Malonyl-[acyl-carrier protein]. Malonyl-CoA + Acyl-carrier protein <=> CoA + Malonyl-[acyl-carrier protein] (R01626, EC 2.3.1.39). Catalysed by [acyl-carrier-protein] S-malonyltransferase: KATP_27780.
(3) From the substrate of step 1: Acetyl-CoA <=> Acetyl-[acyl-carrier protein]. Reaction R01624. No gene is listed for this step.
(4) Acetyl-[acyl-carrier protein] + Malonyl-[acyl-carrier protein] <=> Acetoacetyl-[acp]. Reaction R04355 (KATP_13450, KATP_27750), as in step 1 of module M00083.
